Sphingolipid metabolism in an organism or community that the file does not name
Subsystem of H_volcanii_curated (amyschmid/Haloferax-volcanii-model), a genome-scale metabolic model of an organism or community that the file does not name. It holds 3 reactions and 3 genes.
The model file names no subsystems; reactions are grouped by the subsystem or pathway that their identifiers have in BiGG, VMH, KEGG or MetaCyc, so a group may be only a fragment of its pathway.

reaction | equation | compartment | EC | gene rule | PMID
rxn11567_c0: beta-D-Galactosyl-1,4-beta-D-glucosylceramide galactohydrolase | H2O + LacCer ⇌ Galactose + Glucocerebroside | cytosol_0 | 3.2.1.23 | fig|309800__SBML_DOT6SBML_DOT__peg.692 | -
rxn02409_c0: beta-D-Galactosyl-1,4-beta-D-glucosylceramide galactohydrolase | H2O + LacCer ⇌ beta D-Galactose + Glucocerebroside | cytosol_0 | 3.2.1.23 | fig|309800__SBML_DOT6SBML_DOT__peg.692 | -
rxn02821_c0: Acylneuraminyl hydrolase | Neu5Ac + Cerebroside ⇌ H2O + GM4 | cytosol_0 | 3.2.1.18 | (fig|309800__SBML_DOT6SBML_DOT__peg.3033) or (fig|309800__SBML_DOT6SBML_DOT__peg.3034) | -